Streptomycin biosynthesis in Treponema pallidum subsp. pertenue (strain CDC2)
Subsystem of Path2Models BMID000000141171, a genome-scale metabolic model of Treponema pallidum subsp. pertenue (strain CDC2). It holds 2 reactions and 2 genes.
The model assigns no subsystems; reactions are grouped by the KEGG pathway of their KEGG reaction, so a group may be only a fragment of its pathway. Arrows are two-way because the pipeline did not curate directions.

- H(+) + beta-D-glucose 6-phosphate(2-) + ADP <=> ATP + D-glucopyranose in the intracellular. ATP:D-glucose 6-phosphotransferase (EC 2.7.1.1, 2.7.1.2), encoded by TPECDC2_0505. KEGG R00299.
- beta-D-glucose 6-phosphate(2-) <=> alpha-D-glucose 1-phosphate(2-) in the intracellular. alpha-D-Glucose 1-phosphate 1,6-phosphomutase (EC 5.4.2.2, 5.4.2.5), encoded by TPECDC2_0642. KEGG R08639.

Genes: TPECDC2_0505, TPECDC2_0642